One subsystem of Lactobacillus sp. HMSC17G08 (Tjmoutinho/Lactobacillus), a genome-scale metabolic model of Lactobacillus sp. HMSC17G08: 7 reactions and 8 genes.
The model file names no subsystems; reactions are grouped by the subsystem or pathway that their identifiers have in BiGG, VMH, KEGG or MetaCyc, so a group may be only a fragment of its pathway.

1. ATP:thiamine diphosphotransferase, EC 2.7.6.2
   ATP + Thiamin <=> AMP + TPP + H+  (cytosol)
   Genes: 1581051_._3_._peg_._1052

2. ATP:thiamin-phosphate phosphotransferase, EC 2.7.4.16
   ATP + H+ + Thiamine phosphate <=> ADP + TPP  (cytosol)
   Genes: 1581051_._3_._peg_._706

3. Thiamin hydrolase, EC 3.5.99.2
   H2O + Thiamin => H+ + Toxopyrimidine + 4-Methyl-5--2-hydroxyethyl-thiazole  (cytosol)
   Genes: 1581051_._3_._peg_._317 or 1581051_._3_._peg_._1405

4. ATP:4-amino-5-hydroxymethyl-2-methylpyrimidine 5-phosphotransferase, EC 2.7.1.49
   ATP + Toxopyrimidine <=> ADP + H+ + 4-Amino-5-phosphomethyl-2-methylpyrimidine  (cytosol)
   Genes: 1581051_._3_._peg_._2374 or 1581051_._3_._peg_._313

5. ATP:4-amino-2-methyl-5-phosphomethylpyrimidine phosphotransferase, EC 2.7.4.7
   ATP + H+ + 4-Amino-5-phosphomethyl-2-methylpyrimidine <=> ADP + 4-Amino-2-methyl-5-diphosphomethylpyrimidine  (cytosol)
   Genes: 1581051_._3_._peg_._2374 or 1581051_._3_._peg_._313

6. 2-methyl-4-amino-5-hydroxymethylpyrimidine-diphosphate:4-methyl-5-(2-phosphoethyl)-thiazole 2-methyl-4-aminopyridine-5-methenyltransferase, EC 2.5.1.3
   4-Methyl-5--2-phosphoethyl-thiazole + 4-Amino-2-methyl-5-diphosphomethylpyrimidine <=> PPi + Thiamine phosphate  (cytosol)
   Genes: 1581051_._3_._peg_._314

7. ATP:4-methyl-5-(2-hydroxyethyl)-thiazole 2-phosphotransferase, EC 2.7.1.50
   ATP + 4-Methyl-5--2-hydroxyethyl-thiazole <=> ADP + H+ + 4-Methyl-5--2-phosphoethyl-thiazole  (cytosol)
   Genes: 1581051_._3_._peg_._315

Subsystem: Thiamine metabolism